Propanoate metabolism - Anabaena sp. 90
KEGG pathway anb00640
Organism: Anabaena sp. 90 (Prokaryotes > Bacteria > Cyanobacteriota > Anabaena)
Projected from a reference pathway through KEGG orthologs, so not all of it need apply to this organism.
Only part of this genome's gene assignments is listed here.
Class: Metabolism > Carbohydrate metabolism

Reactions:
* (Z)-But-2-ene-1,2,3-tricarboxylate <=> (2S,3R)-3-Hydroxybutane-1,2,3-tricarboxylate. (2S,3R)-3-Hydroxybutane-1,2,3-tricarboxylate <=> (Z)-But-2-ene-1,2,3-tricarboxylate + H2O (R04425, EC 4.2.1.99). Catalysed by aconitate hydratase 2 / 2-methylisocitrate dehydratase: acnB (ANA_C20063).
* Propanoyl-CoA <=> Propionyladenylate. Propionyladenylate + CoA <=> AMP + Propanoyl-CoA (R00926, EC 6.2.1.1). Catalysed by acetyl-CoA synthetase: ANA_C20698.
* Propionyladenylate <=> Propanoate. ATP + Propanoate <=> Diphosphate + Propionyladenylate (R01354, EC 6.2.1.1). Catalysed by acetyl-CoA synthetase: ANA_C20698.
* Enzyme N6-(dihydrolipoyl)lysine => Enzyme N6-(lipoyl)lysine. Enzyme N6-(dihydrolipoyl)lysine + NAD+ <=> Enzyme N6-(lipoyl)lysine + NADH + H+ (R07618, EC 1.8.1.4). Catalysed by dihydrolipoyl dehydrogenase: lpdA (ANA_C12570).
* Propanoate <=> Propanoyl phosphate. ATP + Propanoate <=> ADP + Propanoyl phosphate (R01353, EC 2.7.2.1). Catalysed by acetate kinase: ANA_C11613.
* Acetyl-CoA => Malonyl-CoA. ATP + Acetyl-CoA + HCO3- <=> ADP + Orthophosphate + Malonyl-CoA (R00742, EC 6.4.1.2). Catalysed by acetyl-CoA carboxylase, biotin carboxylase subunit: accC (ANA_C13622); acetyl-CoA carboxylase carboxyl transferase subunit alpha: accA (ANA_C11208); acetyl-CoA carboxylase carboxyl transferase subunit beta: accD (ANA_C11591).
* Succinate <=> Succinyl-CoA. ATP + Succinate + CoA <=> ADP + Orthophosphate + Succinyl-CoA (R00405, EC 6.2.1.5). Catalysed by succinyl-CoA synthetase alpha subunit: sucD (ANA_C10910); succinyl-CoA synthetase beta subunit: sucC (ANA_C10909).
